album_for_community (mishakula-group/Dechloromonas_agitata_GSM): Reactions with no subsystem (part 3 of 3)
Organism: an organism or community that the file does not name
426 reactions and 309 genes.

279. glycerol-3-phosphate acyltransferase (C18:1), EC 2.3.1.15
   2 H-e + Glycerol-3-phosphate-c + Octadecenoyl-ACP-c -> ACP-c + 1-octadec-11-enoyl-sn-glycerol-3-phosphate-c  (cytosol)
   Genes: Malb_2874 and Malb_972

280. NAD+:peptide-diphthamide N-(ADP-D-ribosyl)transferase, EC 2.4.2.36
   NAD-c + Diphthamide-c <-> H-e + Nicotinamide-c + EF-2-N-ADP-D-ribosyldiphthamide-c  (cytosol)
   Genes: Malb_1942

281. ATP:L-glutamate 1-phosphotransferase, EC 2.7.2.13
   H-e + ATP-c + L-Glutamate-c -> ADP-c + L-Glutamyl-1-phosphate-c  (cytosol)
   Genes: Malb_1631

282. 1-octadecanoyl-sn-glycerol 3-phosphate O-acyltransferase (n-C18:0), EC 2.3.1.51
   2 H-e + Octadecanoyl-ACP-c + 1-octadecanoyl-sn-glycerol-3-phosphate-c -> ACP-c + 1-2-dioctadecanoyl-sn-glycerol-3-phosphate-c  (cytosol)
   Genes: Malb_757 or Malb_688

283. 1-hexadec-7-enoyl-sn-glycerol 3-phosphate O-acyltransferase (n-C16:1), EC 2.3.1.51
   H-e + Hexadecenoyl-ACP-c + 1-hexadec-9-enoyl-sn-glycerol-3-phosphate-c -> ACP-c + 1-2-dihexadec-9-enoyl-sn-glycerol-3-phosphate-c  (cytosol)
   Genes: Malb_757 or Malb_688

284. Lysophospholipase L2 (2-acylglycerophosphotidate, n-C14:0), EC 3.1.1.5
   H2O-e + 2-tetradecanoyl-sn-glycerol-3-phosphate-c <-> 2 H-e + Glycerol-3-phosphate-c + Myristic-acid-c  (cytosol)
   Genes: Malb_14 or Malb_1519

285. isotetradecanoyl-glycerol-3-phosphate O-acyltransferase, EC 2.3.1.15
   Glycerol-3-phosphate-c + fa1coa-c -> CoA-c + 1-isotetradecanoyl-sn-glycerol-3-phosphate-c  (cytosol)
   Genes: Malb_972 and Malb_2874

286. FACOAL150(ISO), EC 6.2.1.3
   ATP-c + CoA-c + fa3-c -> PPi-e + AMP-c + fa3coa-c  (cytosol)
   Genes: Malb_2447 or Malb_1394 or Malb_3149 or Malb_881 or Malb_2135 or Malb_304 or Malb_2647 or Malb_2320 or Malb_2920

287. rxn11725_c
   H2O-e + 11Z-14Z-Icosadienoyl-CoA-c <-> 2 H-e + CoA-c + Icosadienoic-acid-c  (cytosol)
   Genes: Malb_201

288. fatty-acid--CoA ligase (octadecenoate)
   ATP-c + CoA-c + octadecenoate-c -> PPi-e + AMP-c + Octadecenoyl-CoA-c  (cytosol)
   Genes: Malb_304 or Malb_2647 or Malb_2320 or Malb_2920 or Malb_2447 or Malb_1394 or Malb_3149 or Malb_881 or Malb_2135

289. malonate decarboxylase, EC 4.1.1.88, 4.1.1.89
   H-e + Malonate-c -> CO2-e + Acetate-e  (cytosol)
   Genes: Malb_642

290. glycerol-3-phosphate acyltransferase (C14:1), EC 2.3.1.15
   2 H-e + Glycerol-3-phosphate-c + Tetradecenoyl-ACP-c -> ACP-c + 1-tetradec-7-enoyl-sn-glycerol-3-phosphate-c  (cytosol)
   Genes: Malb_972 and Malb_2874

291. Lysophospholipase L1 (2-acylglycerophosphotidate, n-C14:1) (periplasm), EC 3.1.1.5
   H2O-e + 1-tetradec-7-enoyl-sn-glycerol-3-phosphate-c -> 2 H-e + Glycerol-3-phosphate-c + tetradecenoate-c  (cytosol)
   Genes: Malb_1519 or Malb_14

292. myristoyl-glycerol-3-phosphate O-acyltransferase, EC 2.3.1.15
   Myristoyl-CoA-c + Glycerol-3-phosphate-c -> CoA-c + 1-tetradecanoyl-sn-glycerol-3-phosphate-c  (cytosol)
   Genes: Malb_2874 and Malb_972

293. Lysophospholipase L1 (2-acylglycerophosphotidate, n-C14:0) (periplasm), EC 3.1.1.5
   H2O-e + 1-tetradecanoyl-sn-glycerol-3-phosphate-c <-> H-e + Glycerol-3-phosphate-c + Myristic-acid-c  (cytosol)
   Genes: Malb_1519 or Malb_14

294. isohexadecanoyl-glycerol-3-phosphate O-acyltransferase, EC 2.3.1.15
   fa6coa-c + Glycerol-3-phosphate-c -> CoA-c + 1-isohexadecanoyl-sn-glycerol-3-phosphate-c  (cytosol)
   Genes: Malb_2874 and Malb_972

295. isohexadecanoyl-1-acylglycerol-3-phosphate O-acyltransferase, EC 2.3.1.51
   fa6coa-c + 1-isohexadecanoyl-sn-glycerol-3-phosphate-c -> H-e + CoA-c + 1-2-diisohexadecanoyl-sn-glycerol-3-phosphate-c  (cytosol)
   Genes: Malb_757 or Malb_688

296. 4-methyl-trans-pent-2-enoyl-ACP:NAD+ oxidoreductase (A-specific), EC 1.3.1.0
   H-e + NADH-c + 4-methyl-trans-pent-2-enoyl-ACP-c -> NAD-c + 4-methyl-pentanoyl-ACP-c  (cytosol)
   Genes: Malb_251

297. 4-methyl-pentanoyl-ACP:malonyl-[acyl-carrier-protein] C-acyltransferase (decarboxylating), EC 2.3.1.0
   Malonyl-acyl-carrierprotein-c + 4-methyl-pentanoyl-ACP-c -> ACP-c + CO2-e + 6-methyl-3-oxo-heptanoyl-ACP-c  (cytosol)
   Genes: Malb_2532 and Malb_2495

298. 6-methyl-3-oxo-heptanoyl-ACP:NADP+ oxidoreductase, EC 1.1.1.0
   H-e + NADPH-c + 6-methyl-3-oxo-heptanoyl-ACP-c <-> NADP-c + 6-methyl-3-hydroxy-heptanoyl-ACP-c  (cytosol)
   Genes: Malb_2613 or Malb_46 or Malb_4057 or Malb_2221 or Malb_732

299. NADPH:protein-disulfide oxidoreductase, EC 1.8.1.8
   NADP-c + Protein-dithiol-c <-> H-e + NADPH-c + Protein-disulfide-c  (cytosol)
   Genes: Malb_2282

300. 12-methyl-trans-tridec-2-enoyl-ACP:NAD+ oxidoreductase (A-specific), EC 1.3.1.0
   H-e + NADH-c + 12-methyl-trans-tridec-2-enoyl-ACP-c -> NAD-c + 12-methyl-tridecanoyl-ACP-c  (cytosol)
   Genes: Malb_251

301. 12-methyl-tridecanoyl-ACP:malonyl-[acyl-carrier-protein] C-acyltransferase (decarboxylating), EC 2.3.1.0
   Malonyl-acyl-carrierprotein-c + 12-methyl-tridecanoyl-ACP-c -> ACP-c + CO2-e + 14-methyl-3-oxo-pentadecanoyl-ACP-c  (cytosol)
   Genes: Malb_2532 and Malb_2495

302. 3-Hydroxy-2-methylpropanoate:NAD+ oxidoreductase, EC 1.1.1.31
   NAD-c + 3-Hydroxyisobutyrate-c <-> H-e + NADH-c + 3-Oxo-2-methylpropanoate-c  (cytosol)
   Genes: Malb_1471

303. palmitoyl-glycerol-3-phosphate O-acyltransferase, EC 2.3.1.15
   H-e + Glycerol-3-phosphate-c + Palmitoyl-CoA-c -> CoA-c + 1-hexadecanoyl-sn-glycerol-3-phosphate-c  (cytosol)
   Genes: Malb_2874 and Malb_972

304. palmitoyl-1-acylglycerol-3-phosphate O-acyltransferase, EC 2.3.1.51
   1-hexadecanoyl-sn-glycerol-3-phosphate-c + Palmitoyl-CoA-c -> CoA-c + 1-2-dihexadecanoyl-sn-glycerol-3-phosphate-c  (cytosol)
   Genes: Malb_757 or Malb_688

305. Lysophospholipase L1 (2-acylglycerophosphoethanolamine, n-C18:0) (periplasm), EC 3.1.1.5
   H-e + H2O-e + L-2-Lysophosphatidylethanolamine-c -> Glycerophosphoethanolamine-c + ocdca-c  (cytosol)
   Genes: Malb_1519 or Malb_14

306. Dihydrolipoamide:NAD+ oxidoreductase, EC 1.8.1.4
   NAD-c + Dihydrolipoamide-c <-> H-e + NADH-c + Lipoamide-c  (cytosol)
   Genes: Malb_4115 or Malb_2036

307. L-Histidinol:NAD+ oxidoreductase, EC 1.1.1.23
   H2O-e + 2 NAD-c + L-Histidinol-c <-> 3 H-e + 2 NADH-c + L-Histidine-c  (cytosol)
   Genes: Malb_3146

308. glycerol-3-phosphate acyltransferase (C16:1), EC 2.3.1.15
   2 H-e + Glycerol-3-phosphate-c + Hexadecenoyl-ACP-c -> ACP-c + 1-hexadec-9-enoyl-sn-glycerol-3-phosphate-c  (cytosol)
   Genes: Malb_2874 and Malb_972

309. Lysophospholipase L1 (2-acylglycerophosphotidate, n-C16:1) (periplasm), EC 3.1.1.5
   H2O-e + 1-hexadec-9-enoyl-sn-glycerol-3-phosphate-c <-> 2 H-e + hexadecenoate-c + Glycerol-3-phosphate-c  (cytosol)
   Genes: Malb_1519 or Malb_14

310. anteisoheptadecanoyl-glycerol-3-phosphate O-acyltransferase, EC 2.3.1.15
   Glycerol-3-phosphate-c + fa12coa-c -> CoA-c + 1-anteisoheptadecanoyl-sn-glycerol-3-phosphate-c  (cytosol)
   Genes: Malb_2874 and Malb_972

311. glycerol-3-phosphate acyltransferase (C16:0), EC 2.3.1.15
   2 H-e + Glycerol-3-phosphate-c + Palmitoyl-ACP-c -> ACP-c + 1-hexadecanoyl-sn-glycerol-3-phosphate-c  (cytosol)
   Genes: Malb_972 and Malb_2874

312. Phosphatidylglycerol synthase (n-C16:1), EC 2.7.8.5
   Glycerol-3-phosphate-c + CDP-1-2-dihexadec-9-enoylglycerol-c <-> CMP-c + Phosphatidylglycerophosphate-dihexadec-9-enoyl-c  (cytosol)
   Genes: Malb_1196 or Malb_1897 or Malb_456

313. phosphatidylglycerol phosphate phosphatase (n-C16:1), EC 3.1.3.27
   H2O-e + Phosphatidylglycerophosphate-dihexadec-9-enoyl-c -> H-e + Phosphate-e + Phosphatidylglycerol-dihexadec-9-enoyl-c  (cytosol)
   Genes: Malb_3076

314. 8-methyl-trans-non-2-enoyl-ACP:NAD+ oxidoreductase (A-specific), EC 1.3.1.0
   H-e + NADH-c + 8-methyl-trans-non-2-enoyl-ACP-c -> NAD-c + 8-methyl-nonanoyl-ACP-c  (cytosol)
   Genes: Malb_251

315. 8-methyl-nonanoyl-ACP:malonyl-[acyl-carrier-protein] C-acyltransferase (decarboxylating), EC 2.3.1.0
   Malonyl-acyl-carrierprotein-c + 8-methyl-nonanoyl-ACP-c -> ACP-c + CO2-e + 10-methyl-3-oxo-undecanoyl-ACP-c  (cytosol)
   Genes: Malb_2495 and Malb_2532

316. Formylmethanofuran:(NAD) oxidoreductase, EC 1.2.99.5
   H2O-e + NAD-c + Formylmethanofuran-c -> NADH-c + CO2-e + Methanofuran-c  (cytosol)
   Genes: Malb_4008 or ((Malb_2665 or Malb_4007) and Malb_4107)

317. trans-Octodec-2-enoyl-ACP:NAD+ oxidoreductase (A-specific), EC 1.3.1.0
   H-e + NADH-c + trans-Octodec-2-enoyl-ACP-c -> NAD-c + Octodecanoyl-ACP-c  (cytosol)
   Genes: Malb_251

318. 4-amino-2-methyl-5-phosphomethylpyrimidine synthetase
   H2O-e + NAD-c + AIR-c -> 4 H-e + NADH-c + 2 Formate-e + 4-Amino-5-phosphomethyl-2-methylpyrimidine-c  (cytosol)

319. 5,10-Methenyltetrahydromethanopterin 10-hydrolase (decyclizing)
   H2O-e + 5-10-Methenyltetrahydromethanopterin-c <-> H-e + 5-Formyl-H4MPT-c  (cytosol)
   Genes: Malb_1931

320. KAS8
   20 H-e + Acetyl-CoA-c + 7 Malonyl-CoA-c + 14 NADPH-c -> 6 H2O-e + 8 CoA-c + 7 CO2-e + 14 NADP-c + Palmitate-c  (cytosol)

321. (S)-2-methylbutanoyl-CoA:oxygen 2,3-oxidoreductase, EC 1.3.99.2
   O2-e + 2 2-Methylbutyryl-CoA-c <-> 2 H2O-e + 2 Tiglyl-CoA-c  (cytosol)
   Genes: Malb_2777 or Malb_1712 or Malb_1077 or Malb_3411

322. Taurodeoxycholate amidohydrolase, EC 3.5.1.24
   H2O-e + Taurodeoxycholate-c <-> Taurine-e + Deoxycholate-c  (cytosol)
   Genes: Malb_3921 or Malb_2339 or Malb_1758

323. Glycodeoxycholate amidohydrolase, EC 3.5.1.24
   H2O-e + Glycodeoxycholate-c <-> Glycine-c + Deoxycholate-c  (cytosol)
   Genes: Malb_1758 or Malb_2339 or Malb_3921

324. Gly-Leu aminopeptidase, EC 3.4.11.2
   H2O-e + Gly-Leu-e <-> Glycine-c + L-Leucine-c  (cytosol)
   Genes: Malb_2457 or Malb_2465 or Malb_2286

325. aminopeptidase
   H2O-e + gly-asn-L-c <-> Glycine-c + L-Asparagine-c  (cytosol)
   Genes: Malb_2457 or Malb_2465 or Malb_2286

326. FMN-dependent monooxygenase (taurine), EC 1.14.14.5
   O2-e + Taurine-e + FMNH2-c -> H-e + H2O-e + Sulfite-c + FMN-c + Aminoacetaldehyde-c  (cytosol)
   Genes: Malb_1203

327. aminopeptidase, EC 3.4.13.18
   H2O-e + Ala-Leu-e -> L-Alanine-c + L-Leucine-c  (cytosol)
   Genes: Malb_2457 or Malb_2465 or Malb_2286

328. 3',5'-Cyclic-nucleotide 5'-nucleotidohydrolase, EC 3.1.4.17
   H2O-e + 3-5-Cyclic-nucleotide-c <-> Nucleoside-5-phosphate-c  (cytosol)
   Genes: Malb_4142

329. Lysophospholipase L2 (2-acylglycerophosphoglycerol, n-C14:1), EC 3.1.1.5
   H2O-e + 2-Acyl-sn-glycero-3-phosphoglycerol-tetradec-7-enoyl-c -> H-e + Glycerophosphoglycerol-c + tetradecenoate-c  (cytosol)
   Genes: Malb_14 or Malb_1519

330. b-ketoacyl synthetase (n-C14:0)
   17 H-e + Acetyl-CoA-c + 6 Malonyl-CoA-c + 12 NADPH-c -> 5 H2O-e + 7 CoA-c + 6 CO2-e + 12 NADP-c + Myristic-acid-c  (cytosol)

331. Adenosine 3',5'-bisphosphate 3'(2')-phosphohydrolase, EC 3.1.3.7
   H2O-e + Adenosine-3-5-bisphosphate-c -> Phosphate-e + AMP-c  (cytosol)
   Genes: Malb_556

332. 3-Phospho-D-glyceroyl phosphate phosphohydrolase, EC 3.6.1.7
   H2O-e + 1-3-Bisphospho-D-glycerate-c -> H-e + Phosphate-e + 3-Phosphoglycerate-c  (cytosol)
   Genes: Malb_2080

333. Fatty acid biosynthesis (n-C18:0)
   15 H-e + 7 Malonyl-acyl-carrierprotein-c + 16 NADPH-c + Acetoacetyl-ACP-c -> 8 H2O-e + 7 ACP-c + 7 CO2-e + 16 NADP-c + Octadecanoyl-ACP-c  (cytosol)

334. rxn04132
   H2O-e + 5-Hydroxyisourate-c -> H-e + CO2-e + R-Allantoin-c  (cytosol)

335. rhamnosyltransferase I (LPS core biosynthesis)
   4 H-e + dTDP-rhamnose-c + kdo-phospho-heptosyl-phospho-heptosyl-heptosyl-kdo2-lipidA-c -> dTDP-c + inner-core-oligosaccharide-lipid-A-c  (cytosol)

336. glucosyltransferase I (LPS core synthesis)
   UDP-glucose-c + inner-core-oligosaccharide-lipid-A-c -> 4 H-e + UDP-c + glucosyl-inner-core-oligosaccharide-lipid-A-c  (cytosol)

337. galactosyltransferase I (LPS core synthesis)
   UDP-glucose-c + glucosyl-inner-core-oligosaccharide-lipid-A-c -> UDP-c + galactosyl-glucosyl-inner-core-oligosaccharide-lipid-A-c  (cytosol)

338. glucosyltransferase II (LPS core synthesis)
   UDP-glucose-c + galactosyl-glucosyl-inner-core-oligosaccharide-lipid-A-c -> UDP-c + glucosyl-galactosyl-glucosyl-inner-core-oligosaccharide-lipid-A-c  (cytosol)

339. glucosyltransferase III (LPS core synthesis)
   UDP-glucose-c + glucosyl-galactosyl-glucosyl-inner-core-oligosaccharide-lipid-A-c -> UDP-c + glucosyl-glucosyl-galactosyl-glucosyl-inner-core-oligosaccharide-lipid-A-c  (cytosol)

340. heptosyltransferase IV (LPS core synthesis)
   ADP-L-glycero-D-manno-heptose-c + glucosyl-glucosyl-galactosyl-glucosyl-inner-core-oligosaccharide-lipid-A-c -> ADP-c + core-oligosaccharide-lipid-A-c  (cytosol)

341. anteisoheptadecanoyl-lipoteichoic acid synthesis (n=24), linked, N-acetylglucosamine substituted, EC 2.7.8.-
   24 UDP-N-acetylglucosamine-c + Anteisoheptadecanoyllipoteichoic-acid-n24-linked-unsubstituted-c <-> 24 UDP-c + Anteisoheptadecanoyllipoteichoic-acid-n24-linked-N-acetyl-D-glucosamine-c  (cytosol)
   Genes: Malb_979

342. palmitoyl-lipoteichoic acid synthesis (n=24), linked, N-acetylglucosamine substituted, EC 2.7.8.-
   24 UDP-N-acetylglucosamine-c + Palmitoyllipoteichoic-acid-n24-linked-unsubstituted-c <-> 24 UDP-c + Palmitoyllipoteichoic-acid-n24-linked-N-acetyl-D-glucosamine-c  (cytosol)
   Genes: Malb_979

343. anteisopentadecanoyl-lipoteichoic acid synthesis (n=24), linked, N-acetylglucosamine substituted, EC 2.7.8.-
   24 UDP-N-acetylglucosamine-c + Anteisopentadecanoyllipoteichoic-acid-n24-linked-unsubstituted-c <-> 24 UDP-c + Anteisopentadecanoyllipoteichoic-acid-n24-linked-N-acetyl-D-glucosamine-c  (cytosol)
   Genes: Malb_979

344. isopentadecanoyl-lipoteichoic acid synthesis (n=24), linked, N-acetylglucosamine substituted, EC 2.7.8.-
   24 UDP-N-acetylglucosamine-c + Isopentadecanoyllipoteichoic-acid-n24-linked-unsubstituted-c <-> 24 UDP-c + Isopentadecanoyllipoteichoic-acid-n24-linked-N-acetyl-D-glucosamine-c  (cytosol)
   Genes: Malb_979

345. isoheptadecanoyl-lipoteichoic acid synthesis (n=24), linked, N-acetylglucosamine substituted, EC 2.7.8.-
   24 UDP-N-acetylglucosamine-c + Isoheptadecanoyllipoteichoic-acid-n24-linked-unsubstituted-c <-> 24 UDP-c + Isoheptadecanoyllipoteichoic-acid-n24-linked-N-acetyl-D-glucosamine-c  (cytosol)
   Genes: Malb_979

346. stearoyl-lipoteichoic acid synthesis (n=24), linked, N-acetylglucosamine substituted, EC 2.7.8.-
   24 UDP-N-acetylglucosamine-c + Stearoyllipoteichoic-acid-n24-linked-unsubstituted-c <-> 24 UDP-c + Stearoyllipoteichoic-acid-n24-linked-N-acetyl-D-glucosamine-c  (cytosol)
   Genes: Malb_979

347. UDPgalactose:D-galactosyl-1,4-beta-D-glucosyl-R, EC 2.4.1.179
   UDP-galactose-c + D-Galactosyl-1-4-beta-D-glucosyl-R-c <-> UDP-c + D-Galactosyl-1-3-beta-D-galactosyl-1-4-beta-D-glucosyl-R-c  (cytosol)
   Genes: Malb_1445 or Malb_3956

348. isohexadecanoyl-lipoteichoic acid synthesis (n=24), linked, N-acetylglucosamine substituted, EC 2.7.8.-
   24 UDP-N-acetylglucosamine-c + Isohexadecanoyllipoteichoic-acid-n24-linked-unsubstituted-c <-> 24 UDP-c + Isohexadecanoyllipoteichoic-acid-n24-linked-N-acetyl-D-glucosamine-c  (cytosol)
   Genes: Malb_979

349. myristoyl-lipoteichoic acid synthesis (n=24), linked, N-acetylglucosamine substituted, EC 2.7.8.-
   24 UDP-N-acetylglucosamine-c + Myristoyllipoteichoic-acid-n24-linked-unsubstituted-c <-> 24 UDP-c + Myristoyllipoteichoic-acid-n24-linked-N-acetyl-D-glucosamine-c  (cytosol)
   Genes: Malb_979

350. isotetradecanoyl-lipoteichoic acid synthesis (n=24), linked, N-acetylglucosamine substituted, EC 2.7.8.-
   24 UDP-N-acetylglucosamine-c + Isotetradecanoyllipoteichoic-acid-n24-linked-unsubstituted-c <-> 24 UDP-c + Isotetradecanoyllipoteichoic-acid-n24-linked-N-acetyl-D-glucosamine-c  (cytosol)
   Genes: Malb_979

351. diaminopimelate dehydrogenase
   2 H-e + NH3-e + NADPH-c + tetrahydrodipicolinate-c -> NADP-c + meso-2-6-Diaminopimelate-c  (cytosol)

352. isochorismate:2-oxoglutarate:cyclodienyltransferase(decarboxylating,, EC 2.5.1.64, 4.1.1.71, 4.1.3.-
   H-e + 2-Oxoglutarate-c + Isochorismate-c -> CO2-e + Pyruvate-c + SHCHC-c  (cytosol)

353. Lysophospholipase L2 (2-acylglycerophosphoethanolamine, n-C14:1), EC 3.1.1.5
   H2O-e + 2-Acyl-sn-glycero-3-phosphoethanolamine-tetradec-7-enoyl-c -> H-e + Glycerophosphoethanolamine-c + tetradecenoate-c  (cytosol)
   Genes: Malb_14 or Malb_1519

354. peptide-methionine:thioredoxin-disulfide S-oxidoreductase, EC 1.8.4.12
   H2O-e + trdox-c + Peptide-L-methionine-c <-> trdrd-c + Peptide-L-methionine-R-S-oxide-c  (cytosol)
   Genes: Malb_117 or Malb_2790

355. cysteine synthase (Thiosulfate), EC 2.5.1.47, 2.5.1.49
   O-Acetyl-L-serine-c + H2S2O3-e + trdrd-c -> H-e + L-Cysteine-c + Acetate-e + Sulfite-c + trdox-c  (cytosol)
   Genes: Malb_928

356. hydrogen peroxide reductase (thioredoxin), EC 1.11.1.-
   H2O2-c + trdrd-c -> 2 H2O-e + trdox-c  (cytosol)
   Genes: Malb_2396 or Malb_3050

357. 4a-hydroxytetrahydrobiopterin hydro-lyase, EC 4.2.1.96
   4a-Hydroxytetrahydrobiopterin-c <-> H2O-e + Dihydrobiopterin-c  (cytosol)
   Genes: Malb_162

358. Lysophospholipase L2 (2-acylglycerophosphotidate, n-C14:1), EC 3.1.1.5
   H2O-e + 2-tetradec-7-enoyl-sn-glycerol-3-phosphate-c -> 2 H-e + Glycerol-3-phosphate-c + tetradecenoate-c  (cytosol)
   Genes: Malb_14 or Malb_1519

359. rxn04133
   H2O-e + 5-Hydroxyisourate-c -> H-e + CO2-e + Allantoin-c  (cytosol)

360. Pentanamide amidohydrolase, EC 3.5.1.50
   H2O-e + Valeramide-c <-> NH3-e + Valerate-c  (cytosol)
   Genes: Malb_227

361. 4-Hydroxy-L-glutamate:2-oxoglutarate aminotransferase, EC 2.6.1.23
   2-Oxoglutarate-c + 4-Hydroxy-L-glutamate-c <-> L-Glutamate-c + 4-Hydroxy-2-oxoglutarate-c  (cytosol)
   Genes: Malb_4104 or Malb_1413 or Malb_2736 or Malb_1089

362. H4F-dependent formaldehyde activating
   Tetrahydrofolate-c + Formaldehyde-c -> H2O-e + 5-10-Methylenetetrahydrofolate-c  (cytosol)

363. PQQ recharge using O2, EC 1.3.3.-
   O2-e + 2 PQQH2-c -> 2 H2O-e + 2 Pyrroloquinoline-quinone-c  (cytosol)
   Genes: Malb_1958 and Malb_1156 and Malb_2895 and Malb_2174

364. LPS heptose kinase II (LPS core synthesis)
   ATP-c + heptosyl-phospho-heptosyl-heptosyl-kdo2-lipidA-c -> H-e + ADP-c + phospho-heptosyl-phospho-heptosyl-heptosyl-kdo2-lipidA-c  (cytosol)

365. 3-deoxy-D-manno-octulosonic acid transferase III (LPS core biosynthesis)
   CMP-KDO-c + phospho-heptosyl-phospho-heptosyl-heptosyl-kdo2-lipidA-c -> H-e + CMP-c + kdo-phospho-heptosyl-phospho-heptosyl-heptosyl-kdo2-lipidA-c  (cytosol)

366. Phosphatidylserine syntase (n-C14:1), EC 2.7.8.8
   L-Serine-c + CDP-1-2-ditetradec-7-enoylglycerol-c -> 2 H-e + CMP-c + phosphatidylserine-ditetradec-7-enoyl-c  (cytosol)
   Genes: Malb_2434

367. Peptidoglycan subunit synthesis
   Undecaprenyl-diphospho-N-acetylmuramoyl-N-acetylglucosamine-L-ala-D-glu-meso-2-6-diaminopimeloyl-D-ala-D-ala-c + Peptidoglycan-polymer-n-1-subunits-c <-> Bactoprenyl-diphosphate-c + Peptidoglycan-polymer-n-subunits-c  (cytosol)
   Genes: Malb_22 or Malb_260

368. 12-methyl-tetra-decanoyl-ACP:malonyl-[acyl-carrier-protein] C-acyltransferase (decarboxylating), EC 2.3.1.0
   Malonyl-acyl-carrierprotein-c + 12-methyl-tetra-decanoyl-ACP-c -> ACP-c + CO2-e + 14-methyl-3-oxo-hexa-decanoyl-ACP-c  (cytosol)
   Genes: Malb_2532 and Malb_2495

369. citrate hydro-lyase, EC 4.2.1.3
   Citrate-c <-> Isocitrate-c  (cytosol)
   Genes: Malb_3605 and Malb_2049

370. DNA replication
   -> DNA-replication-c  (cytosol)
   Genes: Malb_3571 and Malb_3856 and Malb_3586 and Malb_991 and Malb_3267 and Malb_150 and Malb_4063 and Malb_2716 and Malb_52 and Malb_3688 and (Malb_1170 or Malb_3390) and (Malb_3578 or Malb_1323) and Malb_2817 and Malb_3749 and Malb_3812 and Malb_116 and (Malb_2780 or Malb_85) and (Malb_1728 or Malb_3046) and (Malb_545 or Malb_3750)

371. ATP:guanidinoethyyl-methyl-phosphate phosphotransferase, EC 2.7.3.7
   ATP-c + Guanidinoethyl-methyl-phosphate-c -> H-e + ADP-c + N-Phosphoguanidinoethyl-methyl-phosphate-c  (cytosol)
   Genes: Malb_904

372. succinate dehyrdogenase
   Ubiquinone-8-c + FADH2-c -> H-e + Ubiquinol-8-c + FAD-c  (cytosol)
   Genes: (Malb_3976 and Malb_3779) or Malb_3500 or Malb_3602

373. Methyltransferase, EC 2.1.1.-
   Adenosyl-L-methionine-c + Tetrahydropteroyltri-L-glutamate-c -> H-e + Adenosyl-homocysteine-c + 5-Methyltetrahydropteroyltri-L-glutamate-c  (cytosol)
   Genes: Malb_507

374. diacylglycerol kinase (n-C14:1), EC 2.7.1.107
   ATP-c + 1-2-Diacyl-sn-glycerol-ditetradec-7-enoyl-c -> ADP-c + 1-2-ditetradec-7-enoyl-sn-glycerol-3-phosphate-c  (cytosol)
   Genes: Malb_1929

375. anteisoheptadecanoyl-Diacylglycerol kinase, EC 2.7.1.107
   ATP-c + 1-2-Dianteisoheptadecanoyl-sn-glycerol-c -> ADP-c + 1-2-dianteisoheptadecanoyl-sn-glycerol-3-phosphate-c  (cytosol)
   Genes: Malb_1929

376. L-Lactate dehydrogenase (ubiquinone), EC 1.1.2.3
   Ubiquinone-8-c + L-Lactate-e -> Ubiquinol-8-c + Pyruvate-c  (cytosol)
   Genes: Malb_1451

377. isopentadecanoyl-Diacylglycerol kinase, EC 2.7.1.107
   ATP-c + 1-2-Diisopentadecanoyl-sn-glycerol-c -> ADP-c + 1-2-diisopentadecanoyl-sn-glycerol-3-phosphate-c  (cytosol)
   Genes: Malb_1929

378. D-Ribose ketol-isomerase, EC 5.3.1.20
   D-Ribose-c <-> D-Ribulose-c  (cytosol)
   Genes: Malb_3489

379. NCAIR synthetase and NCAIR mutase
   ATP-c + H2CO3-c + AIR-c -> H-e + ADP-c + Phosphate-e + 5-Phosphoribosyl-4-carboxy-5-aminoimidazole-c  (cytosol)
   Genes: Malb_2428 and Malb_2996

380. diacylglycerol kinase (n-C18:1), EC 2.7.1.107
   ATP-c + 1-2-Diacyl-sn-glycerol-dioctadec-11-enoyl-c -> ADP-c + 1-2-dioctadec-11-enoyl-sn-glycerol-3-phosphate-c  (cytosol)
   Genes: Malb_1929

381. diacylglycerol kinase (n-C16:0), EC 2.7.1.107
   ATP-c + 1-2-Diacyl-sn-glycerol-dihexadecanoyl-c -> ADP-c + 1-2-dihexadecanoyl-sn-glycerol-3-phosphate-c  (cytosol)
   Genes: Malb_1929

382. RNA transcription
   -> RNA-transcription-c  (cytosol)
   Genes: Malb_3251 and Malb_1581 and (Malb_771 or Malb_147) and Malb_1321 and Malb_1310 and Malb_3642 and (Malb_3920 or Malb_274) and Malb_2678 and Malb_2744 and Malb_1747

383. GTP 7,8-8,9-dihydrolase
   2-5-Diaminopyrimidine-nucleoside-triphosphate-c <-> 2-5-Diamino-6-5-triphosphoryl-3-4-trihydroxy-2-oxopentyl-amino-4-oxopyrimidine-c  (cytosol)
   Genes: Malb_1582 or Malb_2248

384. Protein biosynthesis
   -> Protein-biosynthesis-c  (cytosol)
   Genes: Malb_3643 and Malb_3265 and Malb_1391 and Malb_1024 and Malb_1386 and Malb_1843 and Malb_1053 and Malb_1973 and Malb_3032 and Malb_1646 and Malb_1625 and Malb_200 and Malb_1088 and Malb_3792 and Malb_50 and Malb_1411 and Malb_2073 and Malb_2923 and Malb_1447 and Malb_319 and Malb_790 and Malb_1596 and Malb_1336 and Malb_1944 and Malb_2812 and Malb_1367 and (Malb_2298 or Malb_2948) and Malb_1697 and Malb_1526 and Malb_1409 and Malb_3083 and Malb_1442 and Malb_3290 and Malb_2766 and Malb_1055 and Malb_1714 and Malb_3819 and Malb_2648 and Malb_1664 and Malb_2045 and Malb_3811 and Malb_1326 and Malb_1522 and Malb_1268 and Malb_1416 and Malb_3538 and Malb_1788 and Malb_3262 and Malb_1479 and Malb_1293 and Malb_3808 and Malb_141 and Malb_1146 and Malb_4059 and Malb_3144 and Malb_1802 and Malb_1877 and Malb_1966 and Malb_1643 and Malb_2055 and Malb_1720 and Malb_787 and Malb_1911 and Malb_2391 and Malb_2220 and Malb_718 and Malb_2825 and Malb_1351 and Malb_1670 and Malb_1770 and (Malb_224 or Malb_2679)

385. (R)-Acetoin racemase
   ACTN-c <-> Acetoin-c  (cytosol)
   Genes: Malb_1

386. ATP:anthranilate N-adenylyltransferase, EC 2.7.7.55
   ATP-c + Anthranilate-c -> PPi-e + H-e + N-Adenylylanthranilate-c  (cytosol)
   Genes: Malb_2273

387. isohexadecanoyl-Diacylglycerol kinase, EC 2.7.1.107
   ATP-c + 1-2-Diisohexadecanoyl-sn-glycerol-c -> ADP-c + 1-2-diisohexadecanoyl-sn-glycerol-3-phosphate-c  (cytosol)
   Genes: Malb_1929

388. diacylglycerol kinase (n-C18:0), EC 2.7.1.107
   ATP-c + 1-2-Diacyl-sn-glycerol-dioctadecanoyl-c -> ADP-c + 1-2-dioctadecanoyl-sn-glycerol-3-phosphate-c  (cytosol)
   Genes: Malb_1929

389. UDPglucosamine 4-epimerase, EC 5.1.3.16
   UDP-glucosamine-c <-> UDP-galactosamine-c  (cytosol)
   Genes: Malb_866 or Malb_675 or Malb_3289 or Malb_562

390. isoheptadecanoyl-Diacylglycerol kinase, EC 2.7.1.107
   ATP-c + 1-2-Diisoheptadecanoyl-sn-glycerol-c -> ADP-c + 1-2-diisoheptadecanoyl-sn-glycerol-3-phosphate-c  (cytosol)
   Genes: Malb_1929

391. 2-Acetolactate methylmutase, EC 5.4.99.3
   ALCTT-c <-> 2-Oxo-3-hydroxyisovalerate-c  (cytosol)
   Genes: Malb_1575

392. ATP:erythritol 4-phosphotransferase, EC 2.7.1.27
   ATP-c + Phycite-c -> ADP-c + D-Erythritol-4-phosphate-c  (cytosol)
   Genes: Malb_346

393. ATP:viomycin O-phosphotransferase, EC 2.7.1.103
   ATP-c + Viomycin-c -> H-e + ADP-c + O-Phosphoviomycin-c  (cytosol)
   Genes: Malb_1929

394. anteisopentadecanoyl-Diacylglycerol kinase, EC 2.7.1.107
   ATP-c + 1-2-Dianteisopentadecanoyl-sn-glycerol-c -> ADP-c + 1-2-dianteisopentadecanoyl-sn-glycerol-3-phosphate-c  (cytosol)
   Genes: Malb_1929

395. DNA-6-O-methylguanine:protein-L-cysteine S-methyltransferase, EC 2.1.1.63
   Protein-L-cysteine-c + DNA-containing-6-O-methylguanine-c <-> Protein-S-methyl-L-cysteine-c + DNA-containing-guanine-c  (cytosol)
   Genes: Malb_3745 or Malb_2388

396. ATP:protein-L-histidine N(pi)-phosphotransferase, EC 2.7.13.1
   ATP-c + Protein-histidine-c -> H-e + ADP-c + Protein-N-pros-phosphohistidine-c  (cytosol)
   Genes: Malb_4156

397. PPTT, EC 2.5.1.-, 2.5.1.33
   Isopentenyldiphosphate-c + pendp-c -> PPi-e + H-e + all-trans-Hexaprenyl-diphosphate-c  (cytosol)
   Genes: Malb_3781

398. trans-hexaprenyltranstransferase, EC 2.5.1.-, 2.5.1.30
   Isopentenyldiphosphate-c + all-trans-Hexaprenyl-diphosphate-c -> PPi-e + H-e + all-trans-Heptaprenyl-diphosphate-c  (cytosol)
   Genes: Malb_3781

399. rxn12008, EC 2.5.1.-
   Isopentenyldiphosphate-c + all-trans-Heptaprenyl-diphosphate-c -> PPi-e + H-e + Farnesylfarnesylgeraniol-c  (cytosol)
   Genes: Malb_3781

400. [Protein]-L-serine epimerase, EC 5.1.1.16
   Protein-serine-c <-> Protein-D-serine-c  (cytosol)
   Genes: Malb_285

401. cyclic 2,3-diphosphoglycerate synthase, EC 4.6.1.-
   ATP-c + DPG-c -> H-e + ADP-c + Phosphate-e + cDPG-c  (cytosol)
   Genes: Malb_4037

402. Lysolecithin 2,3-acylmutase, EC 5.4.1.1
   3-Lysolecithin-c <-> 2-Lysolecithin-c  (cytosol)
   Genes: Malb_1821

403. diacylglycerol kinase (n-C12:0), EC 2.7.1.107
   ATP-c + 1-2-Diacyl-sn-glycerol-didodecanoyl-c -> ADP-c + 1-2-didodecanoyl-sn-glycerol-3-phosphate-c  (cytosol)
   Genes: Malb_1929

404. isotetradecanoyl-Diacylglycerol kinase, EC 2.7.1.107
   ATP-c + 1-2-Diisotetradecanoyl-sn-glycerol-c -> ADP-c + 1-2-diisotetradecanoyl-sn-glycerol-3-phosphate-c  (cytosol)
   Genes: Malb_1929

405. diacylglycerol kinase (n-C14:0), EC 2.7.1.107
   ATP-c + 1-2-Diacyl-sn-glycerol-ditetradecanoyl-c -> ADP-c + 1-2-ditetradecanoyl-sn-glycerol-3-phosphate-c  (cytosol)
   Genes: Malb_1929

406. Amylomaltase (maltohexaose), EC 2.4.1.25
   Maltose-c + Maltohexaose-c <-> D-Glucose-c + Maltoheptaose-c  (cytosol)
   Genes: Malb_68

407. xylose isomerase, EC 5.3.1.5
   D-Glucose-c <-> D-Fructose-c  (cytosol)
   Genes: Malb_2745 or Malb_519

408. Maltodextrin glucosidase (dextrin)
   6 D-Glucose-c -> 5 H2O-e + Dextrin-c  (cytosol)

409. alpha-amylase, EC 3.2.1.1
   Dextrin-c -> Starch-c  (cytosol)

410. diacylglycerol kinase (n-C16:1), EC 2.7.1.107
   ATP-c + 1-2-Diacyl-sn-glycerol-dihexadec-9-enoyl-c -> ADP-c + 1-2-dihexadec-9-enoyl-sn-glycerol-3-phosphate-c  (cytosol)
   Genes: Malb_1929

411. LPS heptose kinase I (LPS core synthesis)
   ATP-c + heptosyl-heptosyl-kdo2-lipidA-c -> 4 H-e + ADP-c + phospho-heptosyl-heptosyl-kdo2-lipidA-c  (cytosol)

412. O-Succinylbenzoyl-CoA 1,4-dihydroxy-2-naphthoate-lyase, EC 4.1.3.36
   Succinylbenzoyl-CoA-c -> CoA-c + 1-4-Dihydroxy-2-naphthoate-c  (cytosol)

413. 1,4-alpha-glucan branching enzyme, EC 2.4.1.18
   Amylose-c -> Glycogen-c  (cytosol)

414. biotin-carboxyl-carrier-protein:carbon-dioxide ligase (ADP-forming), EC 6.3.4.14
   ATP-c + H2CO3-c + Holo-carboxylase-c -> H-e + ADP-c + Phosphate-e + Carboxybiotin-carboxyl-carrier-protein-c  (cytosol)
   Genes: Malb_2512 and Malb_2856 and Malb_3295

415. Acetyl-CoA:carbon-dioxide ligase (ADP-forming), EC 6.4.1.2
   Acetyl-CoA-c + Carboxybiotin-carboxyl-carrier-protein-c -> Malonyl-CoA-c + Holo-carboxylase-c  (cytosol)
   Genes: Malb_3085 and Malb_4119

416. FMNH2-dependent monooxygenase (sulfoacetate)
   O2-e + FMNH2-c + Sulfoacetate-e -> H-e + H2O-e + Sulfite-c + Glyoxalate-c + FMN-c  (cytosol)
   Genes: Malb_1203

417. FMN-dependent monooxygenase (hexanesulfonate)
   O2-e + FMNH2-c + hexanesulfonate-c -> H-e + H2O-e + Sulfite-c + FMN-c + hexanal-c  (cytosol)
   Genes: Malb_1203

418. 2-octaprenyl-6-methoxyphenol hydroxylase
   O2-e + 2-Octaprenyl-6-methoxyphenol-c -> H2O-e + 2-Octaprenyl-6-methoxy-1-4-benzoquinone-c  (cytosol)
   Genes: Malb_2531

419. FMNH2-dependent monooxygenase (butanesulfonate), EC 1.14.14.5
   O2-e + FMNH2-c + butanesulfonate-e -> H-e + H2O-e + Sulfite-c + FMN-c + Butanal-c  (cytosol)
   Genes: Malb_1203

420. 2-methylpropionyl-ACP:malonyl-[acyl-carrier-protein] C-acyltransferase (decarboxylating), EC 2.3.1.0
   Malonyl-acyl-carrierprotein-c + isobutyryl-ACP-c -> ACP-c + CO2-e + 4-methyl-3-oxo-pentanoyl-ACP-c  (cytosol)
   Genes: Malb_2532 and Malb_2495

421. 3-Oxooctodecanoyl-ACP:malonyl-[acyl-carrier-protein] C-acyltransferase (decarboxylating), EC 2.3.1.0
   Malonyl-acyl-carrierprotein-c + hexadecanoyl-acp-c -> ACP-c + CO2-e + 3-Oxooctodecanoyl-ACP-c  (cytosol)
   Genes: Malb_2495 and Malb_2532

422. FMNH2-dependent monooxygenase (ethanesulfonate)
   O2-e + FMNH2-c + ethanesulfonate-c -> H-e + H2O-e + Acetaldehyde-c + Sulfite-c + FMN-c  (cytosol)
   Genes: Malb_1203

423. FMNH2-dependent monooxygenase, EC 1.14.14.5
   O2-e + FMNH2-c + Isethionate-c -> H-e + H2O-e + Glycolaldehyde-c + Sulfite-c + FMN-c  (cytosol)
   Genes: Malb_1203

424. 3-methylbutanoyl-ACP:malonyl-[acyl-carrier-protein] C-acyltransferase (decarboxylating), EC 2.3.1.0
   Malonyl-acyl-carrierprotein-c + isovaleryl-ACP-c -> ACP-c + CO2-e + 5-methyl-3-oxo-hexanoyl-ACP-c  (cytosol)
   Genes: Malb_2495 and Malb_2532

425. 2-Methylpropanoyl-CoA:oxygen 2,3-oxidoreductase, EC 1.3.99.2
   O2-e + 2 Isobutyryl-CoA-c -> 2 H2O-e + 2 Methacrylyl-CoA-c  (cytosol)
   Genes: Malb_2777 or Malb_1712 or Malb_1077 or Malb_3411

426. particulate methane monooxygenase (pMMO)
   O2-e + Ubiquinol-8-c + Methane-e -> H2O-e + Ubiquinone-8-c + Methanol-e  (cytosol)
   Genes: Malb_1721 and Malb_1018 and Malb_1907